Glycerophospholipid metabolism in Achromobacter xylosoxidans (part 2 of 2)
Subsystem of Achromobacter xylosoxidans GCA_001275875.1 (cristalzucsd/Achromobacter_xylosoxidans), a genome-scale metabolic model of Achromobacter xylosoxidans. It holds 159 reactions and 31 genes.
The model file names no subsystems; reactions are grouped by the subsystem or pathway that their identifiers have in BiGG, VMH, KEGG or MetaCyc, so a group may be only a fragment of its pathway.

82. Phosphatidylglycerol phosphate phosphatase (periplasm, n-C16:0), EC 3.1.3.27
   H2O + Phosphatidylglycerophosphate (dihexadecanoyl, n-C16:0) → Phosphatidylglycerol (dihexadecanoyl, n-C16:0) + Phosphate  (periplasm)
   Genes: G_KOQ38696__46__1 [KOQ38696.1]

83. Phosphatidylglycerol phosphate phosphatase (periplasm, n-C18:0), EC 3.1.3.27
   H2O + Phosphatidylglycerophosphate (dioctadecanoyl, n-C18:0) → Phosphatidylglycerol (dioctadecanoyl, n-C18:0) + Phosphate  (periplasm)
   Genes: G_KOQ38696__46__1 [KOQ38696.1]

84. Lysophospholipase L2 (2-acylglycerophosphotidate, n-C14:1), EC 3.1.1.5
   2-tetradec-7-enoyl-sn-glycerol 3-phosphate + H2O → 2 H+ + Glycerol 3-phosphate + Tetradecenoate (n-C14:1)  (cytoplasm)
   Genes: G_KOQ46802__46__1 [KOQ46802.1]

85. 2-acyl-glycerophospho-ethanolamine acyltransferase (n-C14:1)
   ATP + Tetradecenoate (n-C14:1) + 2-Acyl-sn-glycero-3-phosphoethanolamine (n-C14:1) → Phosphatidylethanolamine (ditetradec-7-enoyl, n-C14:1) + Diphosphate + AMP  (cytoplasm)
   Genes: G_KOQ38715__46__1 [KOQ38715.1]

86. 2-acyl-glycerophospho-glycerol acyltransferase (n-C14:1)
   ATP + 2-Acyl-sn-glycero-3-phosphoglycerol (n-C14:1) + Tetradecenoate (n-C14:1) → Diphosphate + Phosphatidylglycerol (ditetradec-7-enoyl, n-C14:1) + AMP  (cytoplasm)
   Genes: G_KOQ44838__46__1 [KOQ44838.1] or G_KOQ38904__46__1 [KOQ38904.1] or G_KOQ42198__46__1 [KOQ42198.1] or G_KOQ35301__46__1 [KOQ35301.1] or G_KOQ36874__46__1 [KOQ36874.1] or G_KOQ38715__46__1 [KOQ38715.1]

87. Glycerophosphodiester phosphodiesterase (Glycerophosphoserine), EC 3.1.4.46
   Glycerophosphoserine + H2O → H+ + Glycerol 3-phosphate + L-Serine  (cytoplasm)
   Genes: G_KOQ38250__46__1 [KOQ38250.1]

88. Aldose reductase (acetol)
   H+ + NADH + Acetol cytosol → NAD+ + (R)-Propane-1,2-diol  (cytoplasm)
   Genes: G_KOQ44989__46__1 [KOQ44989.1]

89. Diacylglycerol kinase (n-C12:0)
   ATP + 1,2-Diacyl-sn-glycerol (didodecanoyl, n-C12:0) → H+ + ADP + 1,2-didodecanoyl-sn-glycerol 3-phosphate  (cytoplasm)
   Genes: G_KOQ45695__46__1 [KOQ45695.1]

90. Phosphatidylserine decarboxylase (n-C14:0)
   H+ + Phosphatidylserine (ditetradecanoyl, n-C14:0) → Phosphatidylethanolamine (ditetradecanoyl, n-C14:0) + CO2  (cytoplasm)
   Genes: G_KOQ36291__46__1 [KOQ36291.1]

91. Lysophospholipase L1 (2-acylglycerophosphotidate, n-C14:1) (periplasm), EC 3.1.1.5
   H2O + 1-tetradec-7-enoyl-sn-glycerol 3-phosphate → H+ + Tetradecenoate (n-C14:1) + Glycerol 3-phosphate  (periplasm)
   Genes: G_KOQ46802__46__1 [KOQ46802.1]

92. Lysophospholipase L1 (2-acylglycerophosphotidate, n-C18:0) (periplasm), EC 3.1.1.5
   1-octadecanoyl-sn-glycerol 3-phosphate + H2O → H+ + Octadecanoate (n-C18:0) + Glycerol 3-phosphate  (periplasm)
   Genes: G_KOQ46802__46__1 [KOQ46802.1]

93. Phosphatidylglycerol phosphate phosphatase (periplasm, n-C14:0), EC 3.1.3.27
   H2O + Phosphatidylglycerophosphate (didodecanoyl, n-C12:0) → Phosphatidylglycerol (didodecanoyl, n-C12:0) + Phosphate  (periplasm)
   Genes: G_KOQ38696__46__1 [KOQ38696.1]

94. Phosphatidylglycerol phosphate phosphatase (periplasm, n-C18:1), EC 3.1.3.27
   H2O + Phosphatidylglycerophosphate (dioctadec-11-enoyl, n-C18:1) → Phosphatidylglycerol (dioctadec-11-enoyl, n-C18:1) + Phosphate  (periplasm)
   Genes: G_KOQ38696__46__1 [KOQ38696.1]

95. Lysophospholipase L2 (2-acylglycerophosphoethanolamine, n-C16:0), EC 3.1.1.5
   2-Acyl-sn-glycero-3-phosphoethanolamine (n-C16:0) + H2O → H+ + Sn-Glycero-3-phosphoethanolamine + Hexadecanoate (n-C16:0)  (cytoplasm)
   Genes: G_KOQ46802__46__1 [KOQ46802.1]

96. 2-acyl-glycerophospho-ethanolamine acyltransferase (n-C16:0), EC 2.3.1.40
   ATP + 2-Acyl-sn-glycero-3-phosphoethanolamine (n-C16:0) + Hexadecanoate (n-C16:0) → Diphosphate + Phosphatidylethanolamine (dihexadecanoyl, n-C16:0) + AMP  (cytoplasm)
   Genes: G_KOQ44838__46__1 [KOQ44838.1] or G_KOQ38904__46__1 [KOQ38904.1] or G_KOQ42198__46__1 [KOQ42198.1] or G_KOQ35301__46__1 [KOQ35301.1] or G_KOQ36874__46__1 [KOQ36874.1] or G_KOQ38715__46__1 [KOQ38715.1]

97. 2-acyl-glycerophospho-glycerol acyltransferase (n-C16:0)
   ATP + 2-Acyl-sn-glycero-3-phosphoglycerol (n-C16:0) + Hexadecanoate (n-C16:0) → Diphosphate + Phosphatidylglycerol (dihexadecanoyl, n-C16:0) + AMP  (cytoplasm)
   Genes: G_KOQ38715__46__1 [KOQ38715.1]

98. Diacylglycerol kinase (n-C14:0)
   ATP + 1,2-Diacyl-sn-glycerol (ditetradecanoyl, n-C14:0) → H+ + ADP + 1,2-ditetradecanoyl-sn-glycerol 3-phosphate  (cytoplasm)
   Genes: G_KOQ38692__46__1 [KOQ38692.1]

99. Diacylglycerol kinase (n-C16:0), EC 2.7.1.107
   ATP + 1,2-Diacyl-sn-glycerol (dihexadecanoyl, n-C16:0) → 1,2-dihexadecanoyl-sn-glycerol 3-phosphate + H+ + ADP  (cytoplasm)
   Genes: G_KOQ38692__46__1 [KOQ38692.1]

100. Diacylglycerol kinase (n-C14:1)
   ATP + 1,2-Diacyl-sn-glycerol (ditetradec-7-enoyl, n-C14:1) → H+ + 1,2-ditetradec-7-enoyl-sn-glycerol 3-phosphate + ADP  (cytoplasm)
   Genes: G_KOQ38692__46__1 [KOQ38692.1]

101. Diacylglycerol kinase (n-C16:1)
   ATP + 1,2-Diacyl-sn-glycerol (dihexadec-9-enoyl, n-C16:1) → H+ + ADP + 1,2-dihexadec-9-enoyl-sn-glycerol 3-phosphate  (cytoplasm)
   Genes: G_KOQ38692__46__1 [KOQ38692.1]

102. Phosphatidylglycerol phosphate phosphatase (periplasm, n-C16:1), EC 3.1.3.27
   H2O + Phosphatidylglycerophosphate (dihexadec-9-enoyl, n-C16:1) → Phosphatidylglycerol (dihexadec-9-enoyl, n-C16:1) + Phosphate  (periplasm)
   Genes: G_KOQ38696__46__1 [KOQ38696.1]

103. Diacylglycerol kinase (n-C18:0)
   ATP + 1,2-Diacyl-sn-glycerol (dioctadecanoyl, n-C18:0) → H+ + ADP + 1,2-dioctadecanoyl-sn-glycerol 3-phosphate  (cytoplasm)
   Genes: G_KOQ38692__46__1 [KOQ38692.1]

104. Diacylglycerol kinase (n-C18:1)
   ATP + 1,2-Diacyl-sn-glycerol (dioctadec-11-enoyl, n-C18:1) → H+ + 1,2-dioctadec-11-enoyl-sn-glycerol 3-phosphate + ADP  (cytoplasm)
   Genes: G_KOQ38692__46__1 [KOQ38692.1]

105. Lysophospholipase L1 (2-acylglycerophosphotidate, n-C12:0) (periplasm), EC 3.1.1.5
   1-dodecanoyl-sn-glycerol 3-phosphate + H2O → H+ + Dodecanoate (n-C12:0) + Glycerol 3-phosphate  (periplasm)
   Genes: G_KOQ46802__46__1 [KOQ46802.1]

106. Lysophospholipase L1 (2-acylglycerophosphotidate, n-C14:0) (periplasm), EC 3.1.1.5
   H2O + 1-tetradecanoyl-sn-glycerol 3-phosphate → H+ + Tetradecanoate (n-C14:0) + Glycerol 3-phosphate  (periplasm)
   Genes: G_KOQ46802__46__1 [KOQ46802.1]

107. Lysophospholipase L2 (2-acylglycerophosphotidate, n-C12:0), EC 3.1.1.5
   2-dodecanoyl-sn-glycerol 3-phosphate + H2O → 2 H+ + Glycerol 3-phosphate + Dodecanoate (n-C12:0)  (cytoplasm)
   Genes: G_KOQ46802__46__1 [KOQ46802.1]

108. 2-acyl-glycerophospho-ethanolamine acyltransferase (n-C12:0)
   2-Acyl-sn-glycero-3-phosphoethanolamine (n-C12:0) + ATP + Dodecanoate (n-C12:0) → Phosphatidylethanolamine (didodecanoyl, n-C12:0) + Diphosphate + AMP  (cytoplasm)
   Genes: G_KOQ44838__46__1 [KOQ44838.1] or G_KOQ38904__46__1 [KOQ38904.1] or G_KOQ42198__46__1 [KOQ42198.1] or G_KOQ35301__46__1 [KOQ35301.1] or G_KOQ36874__46__1 [KOQ36874.1] or G_KOQ38715__46__1 [KOQ38715.1]

109. 2-acyl-glycerophospho-glycerol acyltransferase (n-C12:0)
   2-Acyl-sn-glycero-3-phosphoglycerol (n-C12:0) + ATP + Dodecanoate (n-C12:0) → Phosphatidylglycerol (didodecanoyl, n-C12:0) + Diphosphate + AMP  (cytoplasm)
   Genes: G_KOQ44838__46__1 [KOQ44838.1] or G_KOQ38904__46__1 [KOQ38904.1] or G_KOQ42198__46__1 [KOQ42198.1] or G_KOQ35301__46__1 [KOQ35301.1] or G_KOQ36874__46__1 [KOQ36874.1] or G_KOQ38715__46__1 [KOQ38715.1]

110. Lysophospholipase L1 (2-acylglycerophosphotidate, n-C16:1) (periplasm)
   H2O + 1-hexadec-9-enoyl-sn-glycerol 3-phosphate → H+ + Glycerol 3-phosphate + Hexadecenoate (n-C16:1)  (periplasm)
   Genes: G_KOQ46802__46__1 [KOQ46802.1]

111. Lysophospholipase L1 (2-acylglycerophosphotidate, n-C16:0) (periplasm), EC 3.1.1.5
   H2O + 1-hexadecanoyl-sn-glycerol 3-phosphate → Hexadecanoate (n-C16:0) + H+ + Glycerol 3-phosphate  (periplasm)
   Genes: G_KOQ46802__46__1 [KOQ46802.1]

112. Lysophospholipase L2 (2-acylglycerophosphotidate, n-C14:0), EC 3.1.1.5
   2-tetradecanoyl-sn-glycerol 3-phosphate + H2O → 2 H+ + Glycerol 3-phosphate + Tetradecanoate (n-C14:0)  (cytoplasm)
   Genes: G_KOQ46802__46__1 [KOQ46802.1]

113. 2-acyl-glycerophospho-ethanolamine acyltransferase (n-C14:0)
   2-Acyl-sn-glycero-3-phosphoethanolamine (n-C14:0) + ATP + Tetradecanoate (n-C14:0) → Diphosphate + Phosphatidylethanolamine (ditetradecanoyl, n-C14:0) + AMP  (cytoplasm)
   Genes: G_KOQ44838__46__1 [KOQ44838.1] or G_KOQ38904__46__1 [KOQ38904.1] or G_KOQ42198__46__1 [KOQ42198.1] or G_KOQ35301__46__1 [KOQ35301.1] or G_KOQ36874__46__1 [KOQ36874.1] or G_KOQ38715__46__1 [KOQ38715.1]

114. 2-acyl-glycerophospho-glycerol acyltransferase (n-C14:0)
   ATP + Tetradecanoate (n-C14:0) + 2-Acyl-sn-glycero-3-phosphoglycerol (n-C14:0) → Diphosphate + AMP + Phosphatidylglycerol (ditetradecanoyl, n-C14:0)  (cytoplasm)
   Genes: G_KOQ44838__46__1 [KOQ44838.1] or G_KOQ38904__46__1 [KOQ38904.1] or G_KOQ42198__46__1 [KOQ42198.1] or G_KOQ35301__46__1 [KOQ35301.1] or G_KOQ36874__46__1 [KOQ36874.1] or G_KOQ38715__46__1 [KOQ38715.1]

115. Lysophospholipase L2 (2-acylglycerophosphotidate, n-C16:0), EC 3.1.1.5
   2-hexadecanoyl-sn-glycerol 3-phosphate + H2O → 2 H+ + Glycerol 3-phosphate + Hexadecanoate (n-C16:0)  (cytoplasm)
   Genes: G_KOQ46802__46__1 [KOQ46802.1]

116. Lysophospholipase L2 (2-acylglycerophosphotidate, n-C16:1)
   H2O + 2-hexadec-9-enoyl-sn-glycerol 3-phosphate → 2 H+ + Hexadecenoate (n-C16:1) + Glycerol 3-phosphate  (cytoplasm)
   Genes: G_KOQ46802__46__1 [KOQ46802.1]

117. 2-acyl-glycerophospho-ethanolamine acyltransferase (n-C16:1)
   Hexadecenoate (n-C16:1) + ATP + 2-Acyl-sn-glycero-3-phosphoethanolamine (n-C16:1) → Diphosphate + Phosphatidylethanolamine (dihexadec-9enoyl, n-C16:1) + AMP  (cytoplasm)
   Genes: G_KOQ38715__46__1 [KOQ38715.1]

118. 2-acyl-glycerophospho-glycerol acyltransferase (n-C16:1)
   Hexadecenoate (n-C16:1) + ATP + 2-Acyl-sn-glycero-3-phosphoglycerol (n-C16:1) → Phosphatidylglycerol (dihexadec-9-enoyl, n-C16:1) + Diphosphate + AMP  (cytoplasm)
   Genes: G_KOQ44838__46__1 [KOQ44838.1] or G_KOQ38904__46__1 [KOQ38904.1] or G_KOQ42198__46__1 [KOQ42198.1] or G_KOQ35301__46__1 [KOQ35301.1] or G_KOQ36874__46__1 [KOQ36874.1] or G_KOQ38715__46__1 [KOQ38715.1]

119. Lysophospholipase L2 (2-acylglycerophosphotidate, n-C18:0), EC 3.1.1.5
   2-octadecanoyl-sn-glycerol 3-phosphate + H2O → 2 H+ + Glycerol 3-phosphate + Octadecanoate (n-C18:0)  (cytoplasm)
   Genes: G_KOQ46802__46__1 [KOQ46802.1]

120. Acyl-(acyl carrier protein):phosphate acyltransferase (C14:0)
   H+ + Phosphate + Myristoyl-ACP (n-C14:0ACP) → Tetradecanoyl-phosphate (n-C14:0) + Acyl carrier protein  (cytoplasm)
   Genes: G_KOQ44111__46__1 [KOQ44111.1] and G_KOQ44107__46__1 [KOQ44107.1]

121. Acylphosphatase (C14:0)
   Tetradecanoyl-phosphate (n-C14:0) + H2O → 2 H+ + Phosphate + Tetradecanoate (n-C14:0)  (cytoplasm)
   Genes: G_KOQ46400__46__1 [KOQ46400.1]

122. Acyl-(acyl carrier protein):phosphate acyltransferase (C14:1)
   H+ + Cis-tetradec-7-enoyl-[acyl-carrier protein] (n-C14:1) + Phosphate → Tetradecanoyl-phosphate (n-C14:1) + Acyl carrier protein  (cytoplasm)
   Genes: G_KOQ44111__46__1 [KOQ44111.1] and G_KOQ44107__46__1 [KOQ44107.1]

123. Acylphosphatase (C14:1)
   Tetradecanoyl-phosphate (n-C14:1) + H2O → 2 H+ + Phosphate + Tetradecenoate (n-C14:1)  (cytoplasm)
   Genes: G_KOQ46400__46__1 [KOQ46400.1]

124. Acyl-(acyl carrier protein):phosphate acyltransferase (C16:1)
   H+ + Cis-hexadec-9-enoyl-[acyl-carrier protein] (n-C16:1) + Phosphate → Hexadecanoyl-phosphate (n-C16:1) + Acyl carrier protein  (cytoplasm)
   Genes: G_KOQ44107__46__1 [KOQ44107.1]

125. Acylphosphatase (C16:1)
   Hexadecanoyl-phosphate (n-C16:1) + H2O → 2 H+ + Hexadecenoate (n-C16:1) + Phosphate  (cytoplasm)
   Genes: G_KOQ46400__46__1 [KOQ46400.1]

126. Acyl-(acyl carrier protein):phosphate acyltransferase (C18:0)
   H+ + Phosphate + Octadecanoyl-ACP (n-C18:0ACP) → Octadecanoyl-phosphate (n-C18:0) + Acyl carrier protein  (cytoplasm)
   Genes: G_KOQ44107__46__1 [KOQ44107.1]

127. Acylphosphatase (C18:0)
   H2O + Octadecanoyl-phosphate (n-C18:0) → 2 H+ + Octadecanoate (n-C18:0) + Phosphate  (cytoplasm)
   Genes: G_KOQ46400__46__1 [KOQ46400.1]

128. Acyl-(acyl carrier protein):phosphate acyltransferase (C12:0)
   H+ + Phosphate + Dodecanoyl-ACP (n-C12:0ACP) → Dodecanoly-phosphate (n-C12:0) + Acyl carrier protein  (cytoplasm)
   Genes: G_KOQ44107__46__1 [KOQ44107.1] and G_KOQ44111__46__1 [KOQ44111.1]

129. Acylphosphatase (C12:0)
   Dodecanoly-phosphate (n-C12:0) + H2O → 2 H+ + Phosphate + Dodecanoate (n-C12:0)  (cytoplasm)
   Genes: G_KOQ46400__46__1 [KOQ46400.1]

130. Acyl-(acyl carrier protein):phosphate acyltransferase (C16:0)
   H+ + Phosphate + Palmitoyl-ACP (n-C16:0ACP) → Hexadecanoyl-phosphate (n-C16:0) + Acyl carrier protein  (cytoplasm)
   Genes: G_KOQ44111__46__1 [KOQ44111.1] and G_KOQ44107__46__1 [KOQ44107.1]

131. Acylphosphatase (C16:0)
   Hexadecanoyl-phosphate (n-C16:0) + H2O → 2 H+ + Phosphate + Hexadecanoate (n-C16:0)  (cytoplasm)
   Genes: G_KOQ46400__46__1 [KOQ46400.1]

132. Acyl-(acyl carrier protein):phosphate acyltransferase (C18:1)
   H+ + Phosphate + Cis-octadec-11-enoyl-[acyl-carrier protein] (n-C18:1) → Octadecanoyl-phosphate (n-C18:1) + Acyl carrier protein  (cytoplasm)
   Genes: G_KOQ44111__46__1 [KOQ44111.1] and G_KOQ44107__46__1 [KOQ44107.1]

133. Acylphosphatase (C18:1)
   H2O + Octadecanoyl-phosphate (n-C18:1) → 2 H+ + Octadecenoate (n-C18:1) + Phosphate  (cytoplasm)
   Genes: G_KOQ46400__46__1 [KOQ46400.1]

134. 2-acyl-glycerophospho-glycerol acyltransferase (n-C18:1)
   Octadecenoate (n-C18:1) + ATP + 2-Acyl-sn-glycero-3-phosphoglycerol (n-C18:1) → Diphosphate + Phosphatidylglycerol (dioctadec-11-enoyl, n-C18:1) + AMP  (cytoplasm)
   Genes: G_KOQ38715__46__1 [KOQ38715.1]

135. 2-acyl-glycerophospho-ethanolamine acyltransferase (n-C18:1)
   Octadecenoate (n-C18:1) + ATP + 2-Acyl-sn-glycero-3-phosphoethanolamine (n-C18:1) → Phosphatidylethanolamine (dioctadec-11-enoyl, n-C18:1) + Diphosphate + AMP  (cytoplasm)
   Genes: G_KOQ44838__46__1 [KOQ44838.1] or G_KOQ38904__46__1 [KOQ38904.1] or G_KOQ42198__46__1 [KOQ42198.1] or G_KOQ35301__46__1 [KOQ35301.1] or G_KOQ36874__46__1 [KOQ36874.1] or G_KOQ38715__46__1 [KOQ38715.1]

136. Phospholipase A1 (phosphatidate, n-C18:0) (periplasm), EC 3.1.1.32
   H2O + 1,2-dioctadecanoyl-sn-glycerol 3-phosphate → Octadecanoate (n-C18:0) + 2-octadecanoyl-sn-glycerol 3-phosphate  (periplasm)
   Genes: G_KOQ42872__46__1 [KOQ42872.1]

137. Phospholipase A1 (phosphatidate, n-C16:0) (periplasm), EC 3.1.1.32
   H2O + 1,2-dihexadecanoyl-sn-glycerol 3-phosphate → Hexadecanoate (n-C16:0) + 2-hexadecanoyl-sn-glycerol 3-phosphate  (periplasm)
   Genes: G_KOQ42872__46__1 [KOQ42872.1]

138. Phospholipase A1 (phosphatidate, n-C14:1) (periplasm), EC 3.1.1.32
   H2O + 1,2-ditetradec-7-enoyl-sn-glycerol 3-phosphate → 2-tetradec-7-enoyl-sn-glycerol 3-phosphate + Tetradecenoate (n-C14:1)  (periplasm)
   Genes: G_KOQ42872__46__1 [KOQ42872.1]

139. Phospholipase A1 (phosphatidate, n-C14:0) (periplasm), EC 3.1.1.32
   H2O + 1,2-ditetradecanoyl-sn-glycerol 3-phosphate → 2-tetradecanoyl-sn-glycerol 3-phosphate + Tetradecanoate (n-C14:0)  (periplasm)
   Genes: G_KOQ42872__46__1 [KOQ42872.1]

140. Phospholipase A1 (phosphatidate, n-C12:0) (periplasm), EC 3.1.1.32
   H2O + 1,2-didodecanoyl-sn-glycerol 3-phosphate → Dodecanoate (n-C12:0) + 2-dodecanoyl-sn-glycerol 3-phosphate  (periplasm)
   Genes: G_KOQ42872__46__1 [KOQ42872.1]

141. Lysophospholipase L1 (2-acylglycerophosphotidate, n-C18:1) (periplasm)
   H2O + 1-octadec-11-enoyl-sn-glycerol 3-phosphate → Octadecenoate (n-C18:1) + H+ + Glycerol 3-phosphate  (periplasm)
   Genes: G_KOQ38253__46__1 [KOQ38253.1]

142. Phospholipase A2 (phosphatidylethanolamine, n-C12:0) (periplasm)
   H2O + Phosphatidylethanolamine (didodecanoyl, n-C12:0) → H+ + 1-Acyl-sn-glycero-3-phosphoethanolamine (n-C12:0) + Dodecanoate (n-C12:0)  (periplasm)
   Genes: G_KOQ42872__46__1 [KOQ42872.1]

143. Lysophospholipase L1 (2-acylglycerophosphoethanolamine, n-C12:0) (periplasm)
   H2O + 1-Acyl-sn-glycero-3-phosphoethanolamine (n-C12:0) → H+ + Sn-Glycero-3-phosphoethanolamine + Dodecanoate (n-C12:0)  (periplasm)
   Genes: G_KOQ38253__46__1 [KOQ38253.1]

144. Glycerophosphodiester phosphodiesterase (Glycerophosphoethanolamine), EC 3.1.4.46, 3.1.4.2
   H2O + Sn-Glycero-3-phosphoethanolamine → H+ + Glycerol 3-phosphate + Ethanolamine  (periplasm)
   Genes: G_KOQ38250__46__1 [KOQ38250.1]

145. Lysophospholipase L1 (2-acylglycerophosphoglycerol, n-C14:0) (periplasm)
   H2O + 1-Acyl-sn-glycero-3-phosphoglycerol (n-C14:0) → H+ + Tetradecanoate (n-C14:0) + Glycerophosphoglycerol  (periplasm)
   Genes: G_KOQ38253__46__1 [KOQ38253.1]

146. Lysophospholipase L1 (2-acylglycerophosphoethanolamine, n-C16:1) (periplasm)
   H2O + 1-Acyl-sn-glycero-3-phosphoethanolamine (n-C16:1) → H+ + Sn-Glycero-3-phosphoethanolamine + Hexadecenoate (n-C16:1)  (periplasm)
   Genes: G_KOQ38253__46__1 [KOQ38253.1]

147. Lysophospholipase L1 (2-acylglycerophosphoethanolamine, n-C14:0) (periplasm)
   H2O + 1-Acyl-sn-glycero-3-phosphoethanolamine (n-C14:0) → H+ + Sn-Glycero-3-phosphoethanolamine + Tetradecanoate (n-C14:0)  (periplasm)
   Genes: G_KOQ38253__46__1 [KOQ38253.1]

148. Lysophospholipase L1 (2-acylglycerophosphoglycerol, n-C12:0) (periplasm)
   H2O + 1-Acyl-sn-glycero-3-phosphoglycerol (n-C12:0) → H+ + Glycerophosphoglycerol + Dodecanoate (n-C12:0)  (periplasm)
   Genes: G_KOQ38253__46__1 [KOQ38253.1]

149. Lysophospholipase L1 (2-acylglycerophosphoglycerol, n-C16:1) (periplasm)
   H2O + 1-Acyl-sn-glycero-3-phosphoglycerol (n-C16:1) → H+ + Glycerophosphoglycerol + Hexadecenoate (n-C16:1)  (periplasm)
   Genes: G_KOQ38253__46__1 [KOQ38253.1]

150. Lysophospholipase L1 (2-acylglycerophosphoglycerol, n-C16:0) (periplasm)
   H2O + 1-Acyl-sn-glycero-3-phosphoglycerol (n-C16:0) → Hexadecanoate (n-C16:0) + H+ + Glycerophosphoglycerol  (periplasm)
   Genes: G_KOQ38253__46__1 [KOQ38253.1]

151. Lysophospholipase L1 (2-acylglycerophosphoethanolamine, n-C18:1) (periplasm)
   H2O + 1-Acyl-sn-glycero-3-phosphoethanolamine (n-C18:1) → Octadecenoate (n-C18:1) + H+ + Sn-Glycero-3-phosphoethanolamine  (periplasm)
   Genes: G_KOQ38253__46__1 [KOQ38253.1]

152. Lysophospholipase L1 (2-acylglycerophosphoethanolamine, n-C18:0) (periplasm)
   H2O + 1-Acyl-sn-glycero-3-phosphoethanolamine (n-C18:0) → H+ + Sn-Glycero-3-phosphoethanolamine + Octadecanoate (n-C18:0)  (periplasm)
   Genes: G_KOQ38253__46__1 [KOQ38253.1]

153. Lysophospholipase L1 (2-acylglycerophosphoethanolamine, n-C16:0) (periplasm)
   H2O + 1-Acyl-sn-glycero-3-phosphoethanolamine (n-C16:0) → Hexadecanoate (n-C16:0) + H+ + Sn-Glycero-3-phosphoethanolamine  (periplasm)
   Genes: G_KOQ38253__46__1 [KOQ38253.1]

154. Lysophospholipase L1 (2-acylglycerophosphoethanolamine, n-C14:1) (periplasm)
   H2O + 1-Acyl-sn-glycero-3-phosphoethanolamine (n-C14:1) → H+ + Sn-Glycero-3-phosphoethanolamine + Tetradecenoate (n-C14:1)  (periplasm)
   Genes: G_KOQ38253__46__1 [KOQ38253.1]

155. Lysophospholipase L1 (2-acylglycerophosphoglycerol, n-C18:1) (periplasm)
   H2O + 1-Acyl-sn-glycero-3-phosphoglycerol (n-C18:1) → Octadecenoate (n-C18:1) + H+ + Glycerophosphoglycerol  (periplasm)
   Genes: G_KOQ38253__46__1 [KOQ38253.1]

156. Lysophospholipase L1 (2-acylglycerophosphoglycerol, n-C18:0) (periplasm)
   H2O + 1-Acyl-sn-glycero-3-phosphoglycerol (n-C18:0) → H+ + Octadecanoate (n-C18:0) + Glycerophosphoglycerol  (periplasm)
   Genes: G_KOQ38253__46__1 [KOQ38253.1]

157. Phospholipase A1 (phosphatidylethanolamine, n-C18:0) (periplasm), EC 3.1.1.32
   H2O + Phosphatidylethanolamine (dioctadecanoyl, n-C18:0) → H+ + Octadecanoate (n-C18:0) + 2-Acyl-sn-glycero-3-phosphoethanolamine (n-C18:0)  (periplasm)
   Genes: G_KOQ42872__46__1 [KOQ42872.1]

158. Phospholipase A1 (phosphatidylethanolamine, n-C16:0) (periplasm), EC 3.1.1.32
   H2O + Phosphatidylethanolamine (dihexadecanoyl, n-C16:0) → Hexadecanoate (n-C16:0) + H+ + 2-Acyl-sn-glycero-3-phosphoethanolamine (n-C16:0)  (periplasm)
   Genes: G_KOQ42872__46__1 [KOQ42872.1]

159. Phospholipase A1 (phosphatidylethanolamine, n-C14:0) (periplasm)
   Phosphatidylethanolamine (ditetradecanoyl, n-C14:0) + H2O → 2-Acyl-sn-glycero-3-phosphoethanolamine (n-C14:0) + H+ + Tetradecanoate (n-C14:0)  (periplasm)
   Genes: G_KOQ42872__46__1 [KOQ42872.1]